One subsystem of Generic genome-scale metabolic model of Homo sapiens (vttresearch/Comp2GPR), a genome-scale metabolic model of Homo sapiens: 27 reactions and 10 genes.
The model file names no subsystems; reactions are grouped by the subsystem or pathway that their identifiers have in BiGG, VMH, KEGG or MetaCyc, so a group may be only a fragment of its pathway.

1. heparanase (heparan sulfate proteoglycan), EC 3.2.1.166
   H2O + heparan sulfate proteoglycan => [protein]-L-serine + heparan sulfate, free chain  (lysosome)
   Genes: HPSE2 or HPSE

2. glucosamine (N-acetyl)-6-sulfatase (heparan sulfate, free chain), EC 3.1.6.14
   H2O + heparan sulfate, free chain => H+ + heparan sulfate, degradation product 1 + sulfate  (lysosome)
   Genes: GNS

3. N-sulfoglucosamine sulfohydrolase (heparan sulfate, degradation product 1), EC 3.10.1.1
   H2O + heparan sulfate, degradation product 1 => H+ + heparan sulfate, degradation product 2 + sulfate  (lysosome)
   Genes: SGSH

4. heparan-alpha-glucosaminide N-acetyltransferase (acetyl-CoA), EC 2.3.1.78
   acetyl-CoA [cytosol] + heparan sulfate, degradation product 2 [lysosome] => CoA [cytosol] + H+ [lysosome] + heparan sulfate, degradation product 3 [lysosome]
   Genes: HGSNAT

5. N-acetyl-alpha-glucosaminidase (heparan sulfate, degradation product 3), EC 3.2.1.50
   H2O + heparan sulfate, degradation product 3 => heparan sulfate, degradation product 4 + N-acetylglucosamine  (lysosome)
   Genes: NAGLU

6. alpha-L-iduronidase (heparan sulfate, degradation product 4), EC 3.2.1.76
   H2O + heparan sulfate, degradation product 4 => heparan sulfate, degradation product 5 + L-iduronic acid  (lysosome)
   Genes: IDUA

7. glucosamine (N-acetyl)-6-sulfatase (heparan sulfate, degradation product 5), EC 3.1.6.14
   H2O + heparan sulfate, degradation product 5 => H+ + heparan sulfate, degradation product 6 + sulfate  (lysosome)
   Genes: GNS

8. N-sulfoglucosamine sulfohydrolase (heparan sulfate, degradation product 6), EC 3.10.1.1
   H2O + heparan sulfate, degradation product 6 => H+ + heparan sulfate, degradation product 7 + sulfate  (lysosome)
   Genes: SGSH

9. heparan-alpha-glucosaminide N-acetyltransferase (acetyl-CoA), EC 2.3.1.78
   acetyl-CoA [cytosol] + heparan sulfate, degradation product 7 [lysosome] => CoA [cytosol] + H+ [lysosome] + heparan sulfate, degradation product 8 [lysosome]
   Genes: HGSNAT

10. N-acetyl-alpha-glucosaminidase (heparan sulfate, degradation product 8), EC 3.2.1.50
   H2O + heparan sulfate, degradation product 8 => heparan sulfate, degradation product 9 + N-acetylglucosamine  (lysosome)
   Genes: NAGLU

11. beta-glucuronidase (heparan sulfate, degradation product 9), EC 3.2.1.31
   H2O + heparan sulfate, degradation product 9 => glucuronate + heparan sulfate, degradation product 10  (lysosome)
   Genes: KL or GUSB

12. heparan sulfate, degradation product 10 hydrolysis
   H2O + heparan sulfate, degradation product 10 => H+ + heparan sulfate, degradation product 11 + sulfate  (lysosome)

13. glucosamine (N-acetyl)-6-sulfatase (heparan sulfate, degradation product 11), EC 3.1.6.14
   H2O + heparan sulfate, degradation product 11 => H+ + heparan sulfate, degradation product 12 + sulfate  (lysosome)
   Genes: GNS

14. N-sulfoglucosamine sulfohydrolase (heparan sulfate, degradation product 12), EC 3.10.1.1
   H2O + heparan sulfate, degradation product 12 => H+ + heparan sulfate, degradation product 13 + sulfate  (lysosome)
   Genes: SGSH

15. heparan-alpha-glucosaminide N-acetyltransferase (acetyl-CoA), EC 2.3.1.78
   acetyl-CoA [cytosol] + heparan sulfate, degradation product 13 [lysosome] => CoA [cytosol] + H+ [lysosome] + heparan sulfate, degradation product 14 [lysosome]
   Genes: HGSNAT

16. N-acetyl-alpha-glucosaminidase (heparan sulfate, degradation product 14), EC 3.2.1.50
   H2O + heparan sulfate, degradation product 14 => heparan sulfate, degradation product 15 + N-acetylglucosamine  (lysosome)
   Genes: NAGLU

17. iduronate 2-sulfatase (heparan sulfate, degradation product 15), EC 3.1.6.13
   H2O + heparan sulfate, degradation product 15 => H+ + heparan sulfate, degradation product 16 + sulfate  (lysosome)
   Genes: IDS

18. alpha-L-iduronidase (heparan sulfate, degradation product 16), EC 3.2.1.76
   H2O + heparan sulfate, degradation product 16 => heparan sulfate, degradation product 17 + L-iduronic acid  (lysosome)
   Genes: IDUA

19. heparan sulfate, degradation product 17 hydrolysis
   H2O + heparan sulfate, degradation product 17 => H+ + heparan sulfate, degradation product 18 + sulfate  (lysosome)

20. N-sulfoglucosamine sulfohydrolase (heparan sulfate, degradation product 18), EC 3.10.1.1
   H2O + heparan sulfate, degradation product 18 => H+ + heparan sulfate, degradation product 19 + sulfate  (lysosome)
   Genes: SGSH

21. heparan-alpha-glucosaminide N-acetyltransferase (acetyl-CoA), EC 2.3.1.78
   acetyl-CoA [cytosol] + heparan sulfate, degradation product 19 [lysosome] => CoA [cytosol] + H+ [lysosome] + heparan sulfate, degradation product 20 [lysosome]
   Genes: HGSNAT

22. N-acetyl-alpha-glucosaminidase (heparan sulfate, degradation product 20), EC 3.2.1.50
   H2O + heparan sulfate, degradation product 20 => heparan sulfate, degradation product 21 + N-acetylglucosamine  (lysosome)
   Genes: NAGLU

23. iduronate 2-sulfatase (heparan sulfate, degradation product 21), EC 3.1.6.13
   H2O + heparan sulfate, degradation product 21 => H+ + heparan sulfate, degradation product 22 + sulfate  (lysosome)
   Genes: IDS

24. alpha-L-iduronidase (heparan sulfate, degradation product 22), EC 3.2.1.76
   H2O + heparan sulfate, degradation product 22 => heparan sulfate, degradation product 23 + L-iduronic acid  (lysosome)
   Genes: IDUA

25. heparan sulfate, degradation product 23 hydrolysis
   H2O + heparan sulfate, degradation product 23 => H+ + heparan sulfate, degradation product 24 + sulfate  (lysosome)

26. N-acetyl-alpha-glucosaminidase (heparan sulfate, degradation product 24), EC 3.2.1.50
   H2O + heparan sulfate, degradation product 24 => heparan sulfate, degradation product 25 + N-acetylglucosamine  (lysosome)
   Genes: NAGLU

27. heparan sulfate, degradation product 25 hydrolysis
   3 H2O + heparan sulfate, degradation product 25 => D-xylose + 2 galactose + glucuronate  (lysosome)

Subsystem: Heparan sulfate degradation